Transport in an organism or community that the file does not name (part 12 of 47)
Subsystem of consensus_com (YunliEricHsieh/IMIC), a genome-scale metabolic model of an organism or community that the file does not name. It holds 9948 reactions and 4651 genes.
The model file names no subsystems; reactions are grouped by the subsystem or pathway that their identifiers have in BiGG, VMH, KEGG or MetaCyc, so a group may be only a fragment of its pathway.

2338. MNXR100647_c6
   H+ [extracellular space] + MNXM1107769 [cytosol_6] => L-Histidine [extracellular space] + MNXM1 [cytosol_6]
   Genes: HLX48_RS06010 or HLX48_RS12135

2339. MNXR145214_c6
   H+ [extracellular space] + L-Histidine [extracellular space] => MNXM1 [cytosol_6] + MNXM1107769 [cytosol_6]
   Genes: HLX48_RS06010 or HLX48_RS12135

2340. MNXR95953_c6_r
   MNXM1 [cytosol_6] + MNXM739527 [cytosol_6] => H+ [extracellular space] + L-Arginine [extracellular space]
   Genes: HLX48_RS01770 or HLX48_RS12135 or HLX48_RS14150

2341. MNXR95953_e9
   H+ [extracellular space] + L-Arginine [extracellular space] => MNXM1 [cytosol_9] + MNXM739527 [cytosol_9]
   Genes: HLX52_12695

2342. MNXR95954_e9
   H+ [extracellular space] + MNXM739527 [cytosol_9] => L-Arginine [extracellular space] + MNXM1 [cytosol_9]

2343. MNXR95946_c9
   L-Arginine [extracellular space] + MNXM741175 [cytosol_9] => Ornithine [extracellular space] + MNXM739527 [cytosol_9]
   Genes: HLX52_12750

2344. MNXR95946_c9_r
   Ornithine [extracellular space] + MNXM739527 [cytosol_9] => L-Arginine [extracellular space] + MNXM741175 [cytosol_9]
   Genes: HLX52_12750

2345. MNXR95952_e6
   L-Arginine [extracellular space] + MNXM3 [cytosol_6] + H2O [cytosol_6] => MNXM1 [cytosol_6] + MNXM40333 [cytosol_6] + MNXM9 [cytosol_6] + MNXM739527 [cytosol_6]
   Genes: HLX48_RS02595 or HLX48_RS05260 or HLX48_RS06190 or HLX48_RS06195

2346. MNXR102872_c6_r
   2 MNXM1 [cytosol_6] + MNXM9 [cytosol_6] => 2 H+ [extracellular space] + Phosphate [extracellular space]
   Genes: HLX48_RS10590

2347. MNXR126356_c6_r
   MNXM1 [cytosol_6] + MNXM461 [cytosol_6] => H+ [extracellular space] + L-Arabinose-e0 [extracellular space]
   Genes: HLX48_RS14025

2348. MNXR126356_c2
   H+ [extracellular space] + L-Arabinose-e0 [extracellular space] => MNXM1 [cytosol_2] + MNXM461 [cytosol_2]
   Genes: HLX44_RS10390 or HLX44_RS16630 or HLX44_RS17605

2349. MNXR126355_c2
   H+ [extracellular space] + MNXM461 [cytosol_2] => L-Arabinose-e0 [extracellular space] + MNXM1 [cytosol_2]
   Genes: HLX44_RS10390 or HLX44_RS16630 or HLX44_RS17605

2350. MNXR126447_c6
   L-Arabinose-e0 [extracellular space] + MNXM3 [cytosol_6] + H2O [cytosol_6] => MNXM1 [cytosol_6] + MNXM40333 [cytosol_6] + MNXM9 [cytosol_6] + MNXM461 [cytosol_6]
   Genes: HLX48_RS06435 or HLX48_RS10060 or HLX48_RS10055 or HLX48_RS12375

2351. MNXR99621_c6_r
   MNXM1 [cytosol_6] + MNXM39 [cytosol_6] => H+ [extracellular space] + Formate [extracellular space]
   Genes: HLX48_RS13940

2352. MNXR99621_c6
   H+ [extracellular space] + Formate [extracellular space] => MNXM1 [cytosol_6] + MNXM39 [cytosol_6]
   Genes: HLX48_RS13940

2353. MNXR99713_c6_r
   2 MNXM1 [cytosol_6] + MNXM737340 [cytosol_6] => 2 H+ [extracellular space] + Fumarate [extracellular space]
   Genes: HLX48_RS04690 or HLX48_RS07055 or HLX48_RS09700 or HLX48_RS12135 or HLX48_RS12780

2354. MNXR153630_e7
   2 H+ [extracellular space] + Fumarate [extracellular space] => 2 MNXM1 [cytosol_7] + MNXM737340 [cytosol_7]
   Genes: HLX49_RS15265

2355. MNXR137660_c7
   methymenaquinol 7-e0 [extracellular space] + MNXM737340 [cytosol_7] => methylmenaquinone 7-e0 [extracellular space] + MNXM25 [cytosol_7]
   Genes: HLX49_RS08380 or HLX49_RS08375

2356. MNXR153631_e7_r
   MNXM737340 [cytosol_7] => Fumarate [extracellular space]

2357. MNXR159608_e7
   Sodium [extracellular space] + Fumarate [extracellular space] => MNXM27 [cytosol_7] + MNXM737340 [cytosol_7]
   Genes: HLX49_RS14570

2358. MNXR99713_e2
   H+ [extracellular space] + Fumarate [extracellular space] => MNXM1 [cytosol_2] + MNXM737340 [cytosol_2]
   Genes: HLX44_RS16750

2359. MNXR137659_c2
   mql7-e0 [extracellular space] + MNXM737340 [cytosol_2] => Menaquinone 7-e0 [extracellular space] + MNXM25 [cytosol_2]
   Genes: HLX44_RS08690 or HLX44_RS15015 or HLX44_RS15010

2360. MNXR137659_c6_r
   Menaquinone 7-e0 [extracellular space] + MNXM25 [cytosol_6] => mql7-e0 [extracellular space] + MNXM737340 [cytosol_6]
   Genes: HLX48_RS02875 or HLX48_RS09075 or HLX48_RS09070 and HLX48_RS05945

2361. MNXR99714_c6
   H+ [extracellular space] + MNXM737340 [cytosol_6] => Fumarate [extracellular space] + MNXM1 [cytosol_6]
   Genes: HLX48_RS04690 or HLX48_RS07055 or HLX48_RS09700 or HLX48_RS12135 or HLX48_RS12780

2362. MNXR144945_c6_r
   MNXM1 [cytosol_6] + MNXM1108176 [cytosol_6] => H+ [extracellular space] + Galactose-e0 [extracellular space]
   Genes: HLX48_RS10735 or HLX48_RS14025

2363. MNXR136627_c2
   Galactose-e0 [extracellular space] + MNXM73 [cytosol_2] => MNXM23 [cytosol_2] + MNXM1103987 [cytosol_2]
   Genes: HLX44_RS11465 or HLX44_RS11470 or HLX44_RS11475

2364. MNXR144941_c6
   Galactose-e0 [extracellular space] + MNXM3 [cytosol_6] + H2O [cytosol_6] => MNXM1 [cytosol_6] + MNXM40333 [cytosol_6] + MNXM9 [cytosol_6] + MNXM1108176 [cytosol_6]
   Genes: HLX48_RS10060 or HLX48_RS12375

2365. MNXR100209_c6_r
   MNXM1 [cytosol_6] + MNXM341 [cytosol_6] => H+ [extracellular space] + D-Gluconate [extracellular space]
   Genes: HLX48_RS01615

2366. MNXR100209_c6
   H+ [extracellular space] + D-Gluconate [extracellular space] => MNXM1 [cytosol_6] + MNXM341 [cytosol_6]
   Genes: HLX48_RS01615

2367. MNXR100368_c6_r
   MNXM1 [cytosol_6] + MNXM29 [cytosol_6] => H+ [extracellular space] + Glycine [extracellular space]
   Genes: HLX48_RS00960 or HLX48_RS03370 or HLX48_RS07185 or HLX48_RS12620 or HLX48_RS14795

2368. MNXR100367_e9
   Glycine [extracellular space] + H2O [cytosol_9] + MNXM3 [cytosol_9] => MNXM1 [cytosol_9] + MNXM29 [cytosol_9] + MNXM9 [cytosol_9] + MNXM40333 [cytosol_9]
   Genes: HLX52_07535 or HLX52_11455

2369. MNXR100351_e9
   Sodium [extracellular space] + Glycine [extracellular space] => MNXM29 [cytosol_9] + MNXM27 [cytosol_9]
   Genes: HLX52_00785

2370. rxn90096_c9
   H+ [extracellular space] + MNXM27 [cytosol_9] + MNXM1107904 [cytosol_9] => Sodium [extracellular space] + MNXM13 [cytosol_9] + MNXM1106156 [cytosol_9]
   Genes: HLX52_09760

2371. MNXR100261_c9_r
   MNXM27 [cytosol_9] + MNXM37 [cytosol_9] => Sodium [extracellular space] + L-Glutamine [extracellular space]
   Genes: HLX52_05420 or HLX52_05720 or HLX52_09275

2372. MNXR100260_c9
   H+ [extracellular space] + L-Glutamine [extracellular space] => MNXM1 [cytosol_9] + MNXM37 [cytosol_9]
   Genes: HLX52_04945

2373. MNXR100262_c9
   H+ [extracellular space] + MNXM37 [cytosol_9] => L-Glutamine [extracellular space] + MNXM1 [cytosol_9]
   Genes: HLX52_10810

2374. MNXR100258_e6
   L-Glutamine [extracellular space] + MNXM3 [cytosol_6] + H2O [cytosol_6] => MNXM1 [cytosol_6] + MNXM40333 [cytosol_6] + MNXM9 [cytosol_6] + MNXM37 [cytosol_6]
   Genes: HLX48_RS02595 or HLX48_RS05260 or HLX48_RS06195

2375. MNXR188263_c6_r
   MNXM1 [cytosol_6] + MNXM1105941 [cytosol_6] => H+ [extracellular space] + Myo-Inositol [extracellular space]
   Genes: HLX48_RS14025

2376. MNXR100846_e7
   Myo-Inositol [extracellular space] + H2O [cytosol_7] + MNXM3 [cytosol_7] => MNXM1 [cytosol_7] + MNXM9 [cytosol_7] + MNXM40333 [cytosol_7] + MNXM1105941 [cytosol_7]
   Genes: HLX49_RS03320

2377. MNXR188263_c7
   H+ [extracellular space] + Myo-Inositol [extracellular space] => MNXM1 [cytosol_7] + MNXM1105941 [cytosol_7]
   Genes: HLX49_RS07290

2378. MNXR188261_e2
   Myo-Inositol [extracellular space] + Sodium [extracellular space] => MNXM27 [cytosol_2] + MNXM1105941 [cytosol_2]
   Genes: HLX44_RS00125

2379. MNXR100846_e2
   Myo-Inositol [extracellular space] + H2O [cytosol_2] + MNXM3 [cytosol_2] => MNXM1 [cytosol_2] + MNXM40333 [cytosol_2] + MNXM9 [cytosol_2] + MNXM1105941 [cytosol_2]
   Genes: HLX44_RS11280

2380. MNXR188263_e2
   H+ [extracellular space] + Myo-Inositol [extracellular space] => MNXM1 [cytosol_2] + MNXM1105941 [cytosol_2]
   Genes: HLX44_RS17605 or HLX44_RS19490

2381. MNXR188269_e9
   Myo-Inositol [extracellular space] => MNXM1105941 [cytosol_9]
   Genes: HLX52_04970 or HLX52_14020

2382. MNXR188269_e9_r
   MNXM1105941 [cytosol_9] => Myo-Inositol [extracellular space]

2383. MNXR188261_e6
   Myo-Inositol [extracellular space] + Sodium [extracellular space] => MNXM27 [cytosol_6] + MNXM1105941 [cytosol_6]
   Genes: HLX48_RS10735

2384. MNXR101907_c6_r
   Potassium [extracellular space] + MNXM27 [cytosol_6] => Sodium [extracellular space] + MNXM95 [cytosol_6]
   Genes: HLX48_RS03370 or HLX48_RS06525 or HLX48_RS09040 or HLX48_RS09145 or HLX48_RS09150 or HLX48_RS12780

2385. MNXR100939_e6
   H+ [extracellular space] + MNXM95 [cytosol_6] => Potassium [extracellular space] + MNXM1 [cytosol_6]
   Genes: HLX48_RS00910 or HLX48_RS06525 or (HLX48_RS09035 and HLX48_RS09030 and HLX48_RS09025 and HLX48_RS09020 and HLX48_RS09015 and HLX48_RS09040)

2386. MNXR188371_c6_r
   MNXM1 [cytosol_6] + MNXM1105842 [cytosol_6] => H+ [extracellular space] + D-Mannose [extracellular space]
   Genes: HLX48_RS14025

2387. MNXR188369_c2
   D-Mannose [extracellular space] + H2O [cytosol_2] + MNXM3 [cytosol_2] => MNXM1 [cytosol_2] + MNXM40333 [cytosol_2] + MNXM9 [cytosol_2] + MNXM1105842 [cytosol_2]
   Genes: HLX44_RS03770 or HLX44_RS06580 or HLX44_RS12125 or HLX44_RS13410

2388. MNXR134812_c2_r
   H+ [extracellular space] + D-Mannose [extracellular space] + MNXM1137670 [cytosol_2] => D-Glucose [extracellular space] + MNXM1 [cytosol_2] + MNXM1105842 [cytosol_2]
   Genes: HLX44_RS21460

2389. Glucose dehydrogenase (ubiquinone-8 as acceptor) (periplasm)
   Ubiquinone-8 [c 13] + D-Glucose [extracellular space] + H2O [extracellular space] => Ubiquinol-8 [c 13] + H+ [extracellular space] + D-Gluconate [extracellular space]
   Genes: HLV40_RS09010

2390. MNXR100209_e5
   H+ [extracellular space] + D-Gluconate [extracellular space] => MNXM1 [cytosol_5] + MNXM341 [cytosol_5]
   Genes: HLX47_RS05180

2391. MNXR96796_c5
   2 Chloride [extracellular space] + MNXM1 [cytosol_5] => H+ [extracellular space] + 2 MNXM735978 [cytosol_5]
   Genes: HLX47_RS00780 or HLX47_RS03635 or HLX47_RS03625 or HLX47_RS04990 or HLX47_RS05335

2392. MNXR96796_c5_r
   H+ [extracellular space] + 2 MNXM735978 [cytosol_5] => 2 Chloride [extracellular space] + MNXM1 [cytosol_5]
   Genes: HLX47_RS00780 or HLX47_RS03635 or HLX47_RS03625 or HLX47_RS04990 or HLX47_RS05335

2393. MNXR97031_c5
   2 MNXM1 [cytosol_5] + 0.5 MNXM735438 [cytosol_5] + MNXM191 [cytosol_5] => 2 H+ [extracellular space] + H2O [cytosol_5] + MNXM232 [cytosol_5]
   Genes: HLX47_RS10135

2394. MNXR100753_c5
   2 MNXM1 [cytosol_5] + MNXM232 [cytosol_5] + MNXM1108018 [cytosol_5] => 2 H+ [extracellular space] + MNXM191 [cytosol_5]
   Genes: HLX47_RS00360 or HLX47_RS03600 or HLX47_RS12020 and HLX47_RS02780 and HLX47_RS02775 or HLX47_RS10090

2395. MNXR145788_c5
   2 MNXM1 [cytosol_5] + MNXM191 [cytosol_5] + MNXM732398 [cytosol_5] => 2 H+ [extracellular space] + H2O [cytosol_5] + MNXM232 [cytosol_5] + MNXM107 [cytosol_5]
   Genes: HLX47_RS04740 and HLX47_RS04725 and HLX47_RS04730 and HLX47_RS04735

2396. MNXR137699_c5
   MNXM1 [cytosol_5] + MNXM10 [cytosol_5] + 2 MNXM27 [cytosol_5] + MNXM232 [cytosol_5] => 2 Sodium [extracellular space] + MNXM8 [cytosol_5] + MNXM191 [cytosol_5]
   Genes: HLX47_RS01145 or HLX47_RS01110 or HLX47_RS01530 or HLX47_RS05240 or HLX47_RS04670 or HLX47_RS04640 or HLX47_RS04300 or HLX47_RS03970 or HLX47_RS03720 or HLX47_RS03625 or HLX47_RS02270 or HLX47_RS01935 or HLX47_RS01900 or HLX47_RS04990 or HLX47_RS05630 or HLX47_RS06170 or HLX47_RS06465 or HLX47_RS06260 or HLX47_RS07750 or HLX47_RS09185 or HLX47_RS10455 or HLX47_RS10735 or HLX47_RS11690 or HLX47_RS11625 or HLX47_RS13670

2397. MNXR101875_c5
   2.8 H+ [extracellular space] + MNXM8 [cytosol_5] + MNXM558 [cytosol_5] => 3.8 MNXM1 [cytosol_5] + MNXM10 [cytosol_5] + MNXM2178 [cytosol_5]
   Genes: HLX47_RS13090

2398. rxn90076_c5
   MNXM166689 [extracellular space] + MNXM1 [cytosol_5] + MNXM10 [cytosol_5] => MNXM18754 [extracellular space] + MNXM8 [cytosol_5]
   Genes: HLX47_RS03945

2399. MNXR101873_c5
   4.5 MNXM1 [cytosol_5] + MNXM10 [cytosol_5] + MNXM232 [cytosol_5] => 3.5 H+ [extracellular space] + MNXM8 [cytosol_5] + MNXM191 [cytosol_5]
   Genes: HLX47_RS13090

2400. MNXR100755_c5
   2 MNXM1 [cytosol_5] + MNXM2178 [cytosol_5] + MNXM1108018 [cytosol_5] => 2 H+ [extracellular space] + MNXM558 [cytosol_5]
   Genes: HLX47_RS00360 or HLX47_RS03600 or HLX47_RS12020 and HLX47_RS02780 and HLX47_RS02775 or HLX47_RS10090

2401. MNXR142948_c5
   MNXM1 [cytosol_5] + MNXM738432 [cytosol_5] => H+ [extracellular space] + Deoxycholate-e0 [extracellular space]
   Genes: HLX47_RS03970 or HLX47_RS06200

2402. MNXR142948_c8_r
   H+ [extracellular space] + Deoxycholate-e0 [extracellular space] => MNXM1 [cytosol_8] + MNXM738432 [cytosol_8]
   Genes: HLX50_04975 or HLX50_10565 or HLX50_15330

2403. MNXR137699_c8
   MNXM1 [cytosol_8] + MNXM10 [cytosol_8] + 2 MNXM27 [cytosol_8] + MNXM232 [cytosol_8] => 2 Sodium [extracellular space] + MNXM8 [cytosol_8] + MNXM191 [cytosol_8]
   Genes: HLX50_02800 or HLX50_02960 or HLX50_04960 or HLX50_04975 or HLX50_07335 or HLX50_10025 or HLX50_10565 or HLX50_10990 or HLX50_11235 or HLX50_15330 or HLX50_18875 or HLX50_19980 or HLX50_21500

2404. MNXR101987_e8
   Nitrate [extracellular space] + MNXM191 [cytosol_8] => Nitrite [extracellular space] + H2O [extracellular space] + MNXM232 [cytosol_8]
   Genes: HLX50_18940

2405. MNXR101984_e11
   H+ [extracellular space] + Nitrite [extracellular space] => MNXM1 [cytosol_11] + MNXM107 [cytosol_11]
   Genes: HRD57_01235

2406. MNXR101912_e11
   MNXM107 [cytosol_11] => Nitrite [extracellular space]

2407. MNXR101912_e11_r
   Nitrite [extracellular space] => MNXM107 [cytosol_11]

2408. MNXR101984_e3
   H+ [extracellular space] + Nitrite [extracellular space] => MNXM1 [cytosol_3] + MNXM107 [cytosol_3]
   Genes: HLX45_04065

2409. MNXR101912_e3
   MNXM107 [cytosol_3] => Nitrite [extracellular space]
   Genes: HLX45_04065

2410. MNXR101912_e3_r
   Nitrite [extracellular space] => MNXM107 [cytosol_3]
   Genes: HLX45_04065

2411. MNXR101985_e3
   H+ [extracellular space] + MNXM107 [cytosol_3] => Nitrite [extracellular space] + MNXM1 [cytosol_3]
   Genes: HLX45_04065

2412. rxn90055_c3
   4 Sodium [extracellular space] + MNXM1 [cytosol_3] + MNXM9 [cytosol_3] + MNXM40333 [cytosol_3] => H2O [cytosol_3] + MNXM3 [cytosol_3] + 4 MNXM27 [cytosol_3]
   Genes: HLX45_05000 and HLX45_05010

2413. MNXR101802_e3
   H2O [cytosol_3] + MNXM3 [cytosol_3] + MNXM27 [cytosol_3] => Sodium [extracellular space] + MNXM1 [cytosol_3] + MNXM9 [cytosol_3] + MNXM40333 [cytosol_3]
   Genes: HLX45_00735 and HLX45_12010

2414. rxn90057_c3
   4 MNXM1 [cytosol_3] + 2 MNXM169 [cytosol_3] => 2 H+ [extracellular space] + MNXM1108018 [cytosol_3] + 2 MNXM178 [cytosol_3]
   Genes: HLX45_00040 and HLX45_01555 or HLX45_04390 or HLX45_09090 and HLX45_09095

2415. MNXR100495_c3
   MNXM1108018 [cytosol_3] => Hydrogen [extracellular space]
   Genes: HLX45_15315

2416. MNXR100495_c5_r
   Hydrogen [extracellular space] => MNXM1108018 [cytosol_5]
   Genes: HLX47_RS06785

2417. MNXR100495_c5
   MNXM1108018 [cytosol_5] => Hydrogen [extracellular space]
   Genes: HLX47_RS06785

2418. MNXR100495_c8_r
   Hydrogen [extracellular space] => MNXM1108018 [cytosol_8]

2419. MNXR100495_c8
   MNXM1108018 [cytosol_8] => Hydrogen [extracellular space]

2420. MNXR100495_e12
   Hydrogen [extracellular space] => MNXM1108018 [cytosol_12]
   Genes: HLV32_RS06650 (can also be spontaneous)

2421. MNXR100754_c12
   2 MNXM1 [cytosol_12] + MNXM509 [cytosol_12] + MNXM1108018 [cytosol_12] => 2 H+ [extracellular space] + MNXM223 [cytosol_12]
   Genes: HLV32_RS00965 and HLV32_RS00960 and HLV32_RS02535

2422. MNXR100755_c12
   2 MNXM1 [cytosol_12] + MNXM2178 [cytosol_12] + MNXM1108018 [cytosol_12] => 2 H+ [extracellular space] + MNXM558 [cytosol_12]
   Genes: HLV32_RS00965 and HLV32_RS00960 and HLV32_RS02535

2423. MNXR104780_e12
   Tetrathionate [extracellular space] + MNXM558 [cytosol_12] => 2 H+ [extracellular space] + 2 Thiosulfate [extracellular space] + MNXM2178 [cytosol_12]

2424. MNXR104964_e6
   Thiosulfate [extracellular space] + MNXM3 [cytosol_6] + H2O [cytosol_6] => MNXM1 [cytosol_6] + MNXM40333 [cytosol_6] + MNXM9 [cytosol_6] + MNXM1094289 [cytosol_6]
   Genes: HLX48_RS04550 or (HLX48_RS04550 and HLX48_RS11030) or (HLX48_RS06575 and HLX48_RS11030) or (HLX48_RS04550 and HLX48_RS06570 and HLX48_RS11030) or (HLX48_RS06570 and HLX48_RS06575 and HLX48_RS11030)

2425. MNXR102224_c6_r
   MNXM1 [cytosol_6] + MNXM741175 [cytosol_6] => H+ [extracellular space] + Ornithine [extracellular space]
   Genes: HLX48_RS01770 or HLX48_RS12135 or HLX48_RS14150

2426. MNXR102223_e2
   Ornithine [extracellular space] => MNXM741175 [cytosol_2]
   Genes: HLX44_RS05080

2427. MNXR102225_c2
   H+ [extracellular space] + MNXM741175 [cytosol_2] => Ornithine [extracellular space] + MNXM1 [cytosol_2]
   Genes: HLX44_RS06595 or HLX44_RS11245 or HLX44_RS12065 or HLX44_RS18130

2428. MNXR102224_e2
   H+ [extracellular space] + Ornithine [extracellular space] => MNXM1 [cytosol_2] + MNXM741175 [cytosol_2]
   Genes: HLX44_RS06135

2429. MNXR102223_e2_r
   MNXM741175 [cytosol_2] => Ornithine [extracellular space]
   Genes: HLX44_RS05080

2430. MNXR102222_c2
   Ornithine [extracellular space] + H2O [cytosol_2] + MNXM3 [cytosol_2] => MNXM1 [cytosol_2] + MNXM40333 [cytosol_2] + MNXM9 [cytosol_2] + MNXM741175 [cytosol_2]
   Genes: HLX44_RS04800 or HLX44_RS18805

2431. MNXR102224_c9
   H+ [extracellular space] + Ornithine [extracellular space] => MNXM1 [cytosol_9] + MNXM741175 [cytosol_9]
   Genes: HLX52_02135 and HLX52_03200 or HLX52_13340 and HLX52_08570

2432. MNXR102225_c9
   H+ [extracellular space] + MNXM741175 [cytosol_9] => Ornithine [extracellular space] + MNXM1 [cytosol_9]
   Genes: HLX52_08030 or HLX52_09935 or HLX52_11475

2433. MNXR102222_e6
   Ornithine [extracellular space] + MNXM3 [cytosol_6] + H2O [cytosol_6] => MNXM1 [cytosol_6] + MNXM40333 [cytosol_6] + MNXM9 [cytosol_6] + MNXM741175 [cytosol_6]
   Genes: (HLX48_RS01730 and HLX48_RS01735) or (HLX48_RS01730 and HLX48_RS01735 and HLX48_RS01720) or (HLX48_RS01725 and HLX48_RS01730 and HLX48_RS01735 and HLX48_RS01720) or (HLX48_RS01735 and HLX48_RS01720 and HLX48_RS04000 and HLX48_RS04005)

2434. MNXR146309_c6_r
   MNXM1 [cytosol_6] + MNXM733623 [cytosol_6] => H+ [extracellular space] + L-Rhamnose-e0 [extracellular space]
   Genes: HLX48_RS07515

2435. MNXR146309_c6
   H+ [extracellular space] + L-Rhamnose-e0 [extracellular space] => MNXM1 [cytosol_6] + MNXM733623 [cytosol_6]
   Genes: HLX48_RS07515

2436. MNXR104622_c6_r
   2 MNXM1 [cytosol_6] + MNXM25 [cytosol_6] => 2 H+ [extracellular space] + Succinate [extracellular space]
   Genes: HLX48_RS04690 or HLX48_RS07055 or HLX48_RS09700 or HLX48_RS12135 or HLX48_RS12780

2437. MNXR104622_c9
   2 H+ [extracellular space] + Succinate [extracellular space] => 2 MNXM1 [cytosol_9] + MNXM25 [cytosol_9]
   Genes: HLX52_08570

2438. MNXR104618_c9
   Succinate [extracellular space] + H2O [cytosol_9] + MNXM3 [cytosol_9] => MNXM1 [cytosol_9] + MNXM9 [cytosol_9] + MNXM40333 [cytosol_9] + MNXM25 [cytosol_9]
   Genes: HLX52_09440

2439. MNXR104619_e6
   Succinate [extracellular space] => MNXM25 [cytosol_6]
   Genes: HLX48_RS04690

2440. MNXR104623_c6
   H+ [extracellular space] + MNXM25 [cytosol_6] => Succinate [extracellular space] + MNXM1 [cytosol_6]
   Genes: HLX48_RS04690 or HLX48_RS07055 or HLX48_RS09700 or HLX48_RS12135 or HLX48_RS12780

2441. MNXR136479_c6_r
   MNXM1 [cytosol_6] + MNXM1106181 [cytosol_6] => H+ [extracellular space] + D-Galacturonate-e0 [extracellular space]
   Genes: HLX48_RS14025

2442. MNXR136479_c6
   H+ [extracellular space] + D-Galacturonate-e0 [extracellular space] => MNXM1 [cytosol_6] + MNXM1106181 [cytosol_6]
   Genes: HLX48_RS14025

2443. MNXR189026_c6_r
   MNXM1 [cytosol_6] + MNXM1103769 [cytosol_6] => H+ [extracellular space] + Xanthosine-e0 [extracellular space]
   Genes: HLX48_RS12375

2444. MNXR189026_c6
   H+ [extracellular space] + Xanthosine-e0 [extracellular space] => MNXM1 [cytosol_6] + MNXM1103769 [cytosol_6]
   Genes: HLX48_RS12375

2445. MNXR151452_c6_r
   MNXM1 [cytosol_6] + MNXM1106903 [cytosol_6] => H+ [extracellular space] + L-Fucose-e0 [extracellular space]
   Genes: HLX48_RS10055

2446. MNXR151452_c6
   H+ [extracellular space] + L-Fucose-e0 [extracellular space] => MNXM1 [cytosol_6] + MNXM1106903 [cytosol_6]
   Genes: HLX48_RS10055

2447. MNXR96907_c6_r
   MNXM1 [cytosol_6] + MNXM1105737 [cytosol_6] => H+ [extracellular space] + L-Carnitine [extracellular space]
   Genes: HLX48_RS04335

2448. MNXR96907_c2
   H+ [extracellular space] + L-Carnitine [extracellular space] => MNXM1 [cytosol_2] + MNXM1105737 [cytosol_2]
   Genes: HLX44_RS19720

2449. MNXR96905_e9
   L-Carnitine [extracellular space] + H2O [cytosol_9] + MNXM3 [cytosol_9] => MNXM1 [cytosol_9] + MNXM9 [cytosol_9] + MNXM40333 [cytosol_9] + MNXM1105737 [cytosol_9]

2450. MNXR96907_e9
   H+ [extracellular space] + L-Carnitine [extracellular space] => MNXM1 [cytosol_9] + MNXM1105737 [cytosol_9]
   Genes: HLX52_04740

2451. MNXR96905_e6
   L-Carnitine [extracellular space] + MNXM3 [cytosol_6] + H2O [cytosol_6] => MNXM1 [cytosol_6] + MNXM40333 [cytosol_6] + MNXM9 [cytosol_6] + MNXM1105737 [cytosol_6]
   Genes: HLX48_RS10540

2452. MNXR144617_c6_r
   MNXM1 [cytosol_6] + MNXM724515 [cytosol_6] => H+ [extracellular space] + crotonobetaine [extracellular space]
   Genes: HLX48_RS04335

2453. MNXR144617_c2
   H+ [extracellular space] + crotonobetaine [extracellular space] => MNXM1 [cytosol_2] + MNXM724515 [cytosol_2]
   Genes: HLX44_RS19720

2454. MNXR144545_c6
   crotonobetaine [extracellular space] + MNXM3 [cytosol_6] + H2O [cytosol_6] => MNXM1 [cytosol_6] + MNXM40333 [cytosol_6] + MNXM9 [cytosol_6] + MNXM724515 [cytosol_6]
   Genes: HLX48_RS04335

2455. MNXR135764_c6_r
   Copper [extracellular space] + MNXM1 [cytosol_6] => H+ [extracellular space] + MNXM731166 [cytosol_6]
   Genes: HLX48_RS05345 or HLX48_RS05730

2456. MNXR96950_e6
   MNXM3 [cytosol_6] + H2O [cytosol_6] + MNXM731166 [cytosol_6] => Copper [extracellular space] + MNXM1 [cytosol_6] + MNXM40333 [cytosol_6] + MNXM9 [cytosol_6]
   Genes: HLX48_RS13800 or HLX48_RS13905

2457. MNXR97325_c6_r
   MNXM1 [cytosol_6] + MNXM647 [cytosol_6] => H+ [extracellular space] + Deoxyguanosine-e0 [extracellular space]
   Genes: HLX48_RS12375

2458. MNXR97325_c6
   H+ [extracellular space] + Deoxyguanosine-e0 [extracellular space] => MNXM1 [cytosol_6] + MNXM647 [cytosol_6]
   Genes: HLX48_RS12375

2459. MNXR97838_c6_r
   MNXM1 [cytosol_6] + MNXM731834 [cytosol_6] => H+ [extracellular space] + D-Lactate [extracellular space]
   Genes: HLX48_RS01770

2460. MNXR97838_c6
   H+ [extracellular space] + D-Lactate [extracellular space] => MNXM1 [cytosol_6] + MNXM731834 [cytosol_6]
   Genes: HLX48_RS01770

2461. ferrichrome transport via ton system (extracellular)
   MNXM1 [cytosol_6] => H+ [extracellular space] + Ferrichrome-e0 [extracellular space]
   Genes: HLX48_RS00540

2462. ferrichrome transport via ton system (extracellular)
   H+ [extracellular space] + Ferrichrome-e0 [extracellular space] => MNXM1 [cytosol_9]
   Genes: HLX52_06590 and HLX52_08525 or HLX52_08530

2463. MNXR153567_c6
   Ferrichrome-e0 [extracellular space] + MNXM3 [cytosol_6] + H2O [cytosol_6] => MNXM1 [cytosol_6] + MNXM40333 [cytosol_6] + MNXM9 [cytosol_6] + MNXM733435 [cytosol_6]
   Genes: HLX48_RS00540

2464. MNXR188317_c6_r
   MNXM1 [cytosol_6] + MNXM1104434 [cytosol_6] => H+ [extracellular space] + LACT-e0 [extracellular space]
   Genes: HLX48_RS14025

2465. MNXR145408_c2
   LACT-e0 [extracellular space] + MNXM73 [cytosol_2] => MNXM23 [cytosol_2] + MNXM1106813 [cytosol_2]
   Genes: HLX44_RS11265

2466. MNXR188314_c6
   LACT-e0 [extracellular space] + MNXM3 [cytosol_6] + H2O [cytosol_6] => MNXM1 [cytosol_6] + MNXM40333 [cytosol_6] + MNXM9 [cytosol_6] + MNXM1104434 [cytosol_6]
   Genes: HLX48_RS00230 or HLX48_RS00235 or HLX48_RS06435 or HLX48_RS09725 or HLX48_RS10060 or HLX48_RS10055

2467. MNXR188320_c6
   H+ [extracellular space] + MNXM1104434 [cytosol_6] => LACT-e0 [extracellular space] + MNXM1 [cytosol_6]
   Genes: HLX48_RS14025

2468. MNXR188317_c6
   H+ [extracellular space] + LACT-e0 [extracellular space] => MNXM1 [cytosol_6] + MNXM1104434 [cytosol_6]
   Genes: HLX48_RS14025

2469. MNXR101266_c6_r
   MNXM1 [cytosol_6] + MNXM1106164 [cytosol_6] => H+ [extracellular space] + L-Lysine [extracellular space]
   Genes: HLX48_RS12135

2470. MNXR101265_e6
   L-Lysine [extracellular space] + MNXM3 [cytosol_6] + H2O [cytosol_6] => MNXM1 [cytosol_6] + MNXM40333 [cytosol_6] + MNXM9 [cytosol_6] + MNXM1106164 [cytosol_6]
   Genes: HLX48_RS02595 or HLX48_RS05260 or HLX48_RS06195

2471. MNXR101267_e6
   H+ [extracellular space] + MNXM1106164 [cytosol_6] => L-Lysine [extracellular space] + MNXM1 [cytosol_6]
   Genes: HLX48_RS04655 or HLX48_RS09545 or HLX48_RS11625

2472. MNXR101266_c6
   H+ [extracellular space] + L-Lysine [extracellular space] => MNXM1 [cytosol_6] + MNXM1106164 [cytosol_6]
   Genes: HLX48_RS12135

2473. MNXR188932_c6_r
   MNXM1 [cytosol_6] + MNXM1106022 [cytosol_6] => H+ [extracellular space] + Trehalose [extracellular space]
   Genes: HLX48_RS14025

2474. MNXR188928_c2
   Trehalose [extracellular space] + H2O [cytosol_2] + MNXM3 [cytosol_2] => MNXM1 [cytosol_2] + MNXM40333 [cytosol_2] + MNXM9 [cytosol_2] + MNXM1106022 [cytosol_2]
   Genes: HLX44_RS06580 or HLX44_RS12125 or HLX44_RS13410 or HLX44_RS14855 or HLX44_RS23095

2475. MNXR188930_e9
   Trehalose [extracellular space] + MNXM73 [cytosol_9] => MNXM23 [cytosol_9] + MNXM448 [cytosol_9]
   Genes: HLX52_09795 or (HLX52_09795 and HLX52_09800)

2476. MNXR157161_e9_r
   MNXM448 [cytosol_9] => MNXM448 [extracellular space]
   Genes: HLX52_01125 or HLX52_04915

2477. MNXR157161_e10
   MNXM448 [extracellular space] => MNXM448 [cytosol_10]

2478. MNXR157161_e10_r
   MNXM448 [cytosol_10] => MNXM448 [extracellular space]

2479. MNXR157161_e9
   MNXM448 [extracellular space] => MNXM448 [cytosol_9]

2480. MNXR157161_e6
   MNXM448 [extracellular space] => MNXM448 [cytosol_6]

2481. MNXR157161_e6_r
   MNXM448 [cytosol_6] => MNXM448 [extracellular space]

2482. MNXR157161_e14
   MNXM448 [extracellular space] => MNXM448 [cytosol_14]

2483. MNXR157161_e14_r
   MNXM448 [cytosol_14] => MNXM448 [extracellular space]

2484. MNXR188928_e6
   Trehalose [extracellular space] + MNXM3 [cytosol_6] + H2O [cytosol_6] => MNXM1 [cytosol_6] + MNXM40333 [cytosol_6] + MNXM9 [cytosol_6] + MNXM1106022 [cytosol_6]
   Genes: HLX48_RS00245 and HLX48_RS06435 and HLX48_RS10755

2485. MNXR138863_c6_r
   MNXM1 [cytosol_6] + MNXM730135 [cytosol_6] => H+ [extracellular space] + Thiamin [extracellular space]
   Genes: HLX48_RS05660

2486. MNXR138863_c9
   H+ [extracellular space] + Thiamin [extracellular space] => MNXM1 [cytosol_9] + MNXM730135 [cytosol_9]
   Genes: HLX52_12510

2487. MNXR104827_e6
   Thiamin [extracellular space] + MNXM3 [cytosol_6] + H2O [cytosol_6] => MNXM1 [cytosol_6] + MNXM40333 [cytosol_6] + MNXM9 [cytosol_6] + MNXM730135 [cytosol_6]
   Genes: HLX48_RS08450 and HLX48_RS08455 and HLX48_RS08460

2488. MNXR188886_c6_r
   MNXM1 [cytosol_6] + MNXM1104180 [cytosol_6] => H+ [extracellular space] + Sucrose [extracellular space]
   Genes: HLX48_RS14025

2489. MNXR188886_e7
   H+ [extracellular space] + Sucrose [extracellular space] => MNXM1 [cytosol_7] + MNXM1104180 [cytosol_7]
   Genes: HLX49_RS00260

2490. MNXR146497_e7
   Sucrose [extracellular space] + MNXM73 [cytosol_7] => MNXM23 [cytosol_7] + MNXM725918 [cytosol_7]
   Genes: HLX49_RS00050 or HLX49_RS08965 or (HLX49_RS06935 and HLX49_RS07090) or (HLX49_RS07090 and HLX49_RS16390) or (HLX49_RS06935 and HLX49_RS07090 and HLX49_RS08965)

2491. MNXR188886_e2
   H+ [extracellular space] + Sucrose [extracellular space] => MNXM1 [cytosol_2] + MNXM1104180 [cytosol_2]
   Genes: HLX44_RS11335

2492. MNXR146497_e2
   Sucrose [extracellular space] + MNXM73 [cytosol_2] => MNXM23 [cytosol_2] + MNXM725918 [cytosol_2]
   Genes: HLX44_RS09320 or (HLX44_RS02470 and HLX44_RS02475 and HLX44_RS14190) or (HLX44_RS02470 and HLX44_RS02475 and HLX44_RS17770)

2493. MNXR146495_e2
   Sucrose [extracellular space] => MNXM1104180 [cytosol_2]
   Genes: HLX44_RS11325

2494. MNXR146497_e9
   Sucrose [extracellular space] + MNXM73 [cytosol_9] => MNXM23 [cytosol_9] + MNXM725918 [cytosol_9]

2495. MNXR146497_e6
   Sucrose [extracellular space] + MNXM73 [cytosol_6] => MNXM23 [cytosol_6] + MNXM725918 [cytosol_6]
   Genes: HLX48_RS07740 or HLX48_RS11695 or (HLX48_RS07740 and HLX48_RS11695)

2496. MNXR188886_c6
   H+ [extracellular space] + Sucrose [extracellular space] => MNXM1 [cytosol_6] + MNXM1104180 [cytosol_6]
   Genes: HLX48_RS14025

2497. MNXR178938_c6_r
   MNXM1 [cytosol_6] + MNXM1106000 [cytosol_6] => H+ [extracellular space] + Maltose [extracellular space]
   Genes: HLX48_RS06435 or HLX48_RS10060 or HLX48_RS10055 or HLX48_RS10750 or HLX48_RS14025

2498. MNXR174892_e6
   Maltose [extracellular space] + MNXM3 [cytosol_6] + H2O [cytosol_6] => MNXM1 [cytosol_6] + MNXM40333 [cytosol_6] + MNXM9 [cytosol_6] + MNXM1106000 [cytosol_6]
   Genes: HLX48_RS00235 or HLX48_RS00240 or (HLX48_RS00240 and HLX48_RS06435) or (HLX48_RS00245 and HLX48_RS06435 and HLX48_RS10755)

2499. MNXR100260_c6_r
   MNXM1 [cytosol_6] + MNXM37 [cytosol_6] => H+ [extracellular space] + L-Glutamine [extracellular space]
   Genes: HLX48_RS07185 or HLX48_RS10590

2500. MNXR100261_c6
   Sodium [extracellular space] + L-Glutamine [extracellular space] => MNXM27 [cytosol_6] + MNXM37 [cytosol_6]
   Genes: HLX48_RS07185 or HLX48_RS10590

2501. MNXR190868_c6_r
   MNXM27 [cytosol_6] + MNXM1104207 [cytosol_6] => Cytidine [extracellular space] + Sodium [extracellular space]
   Genes: HLX48_RS12375

2502. MNXR190866_c6
   H+ [extracellular space] + Cytidine [extracellular space] => MNXM1 [cytosol_6] + MNXM1104207 [cytosol_6]
   Genes: HLX48_RS12375

2503. MNXR153616_c6_r
   MNXM1 [cytosol_6] + MNXM729613 [cytosol_6] => H+ [extracellular space] + D-Fructose-e0 [extracellular space]
   Genes: HLX48_RS10590 or HLX48_RS14025

2504. MNXR153611_c6
   D-Fructose-e0 [extracellular space] + MNXM73 [cytosol_6] => MNXM23 [cytosol_6] + MNXM1104787 [cytosol_6]
   Genes: HLX48_RS04135 or HLX48_RS10710

2505. MNXR135824_c6
   D-Fructose-e0 [extracellular space] + MNXM73 [cytosol_6] => MNXM23 [cytosol_6] + MNXM1107898 [cytosol_6]
   Genes: HLX48_RS04135 or HLX48_RS10710

2506. MNXR153616_c6
   H+ [extracellular space] + D-Fructose-e0 [extracellular space] => MNXM1 [cytosol_6] + MNXM729613 [cytosol_6]
   Genes: HLX48_RS10590 or HLX48_RS14025

2507. MNXR151242_c6_r
   MNXM1 [cytosol_6] + MNXM738068 [cytosol_6] => H+ [extracellular space] + L-Cysteine [extracellular space]
   Genes: HLX48_RS05660

2508. MNXR151242_c9
   H+ [extracellular space] + L-Cysteine [extracellular space] => MNXM1 [cytosol_9] + MNXM738068 [cytosol_9]
   Genes: HLX52_07575 or HLX52_10810

2509. MNXR97029_e9
   MNXM738068 [cytosol_9] => L-Cysteine [extracellular space]
   Genes: HLX52_03980

2510. MNXR151386_e6
   L-Cysteine [extracellular space] + MNXM3 [cytosol_6] + H2O [cytosol_6] => MNXM1 [cytosol_6] + MNXM40333 [cytosol_6] + MNXM9 [cytosol_6] + MNXM738068 [cytosol_6]
   Genes: HLX48_RS02595 or HLX48_RS05260 or HLX48_RS06195

2511. MNXR136624_c6_r
   MNXM1 [cytosol_6] + MNXM216 [cytosol_6] => H+ [extracellular space] + Nicotinamide-e0 [extracellular space]
   Genes: HLX48_RS09505

2512. rxn11334
   H+ [extracellular space] + Nicotinamide-e0 [extracellular space] => H+ [c 13] + Nicotinamide [c 13]
   Genes: HLV40_RS09220 or HLV40_RS09340 and HLV40_RS15605

2513. rxn11334
   H+ [c 13] + Nicotinamide [c 13] => H+ [extracellular space] + Nicotinamide-e0 [extracellular space]
   Genes: HLV40_RS09220 or HLV40_RS09340 and HLV40_RS15605

2514. MNXR136624_c6
   H+ [extracellular space] + Nicotinamide-e0 [extracellular space] => MNXM1 [cytosol_6] + MNXM216 [cytosol_6]
   Genes: HLX48_RS09505

2515. MNXR104731_c6_r
   MNXM1 [cytosol_6] + MNXM282 [cytosol_6] => H+ [extracellular space] + Taurine [extracellular space]
   Genes: HLX48_RS07280

2516. MNXR104731_c10
   H+ [extracellular space] + Taurine [extracellular space] => MNXM1 [cytosol_10] + MNXM282 [cytosol_10]
   Genes: HLX51_04190

2517. MNXR104732_e7
   Taurine [extracellular space] + H2O [cytosol_7] + MNXM3 [cytosol_7] => MNXM1 [cytosol_7] + MNXM9 [cytosol_7] + MNXM40333 [cytosol_7] + MNXM282 [cytosol_7]
   Genes: HLX49_RS00925 or HLX49_RS06770 or HLX49_RS06775

2518. MNXR104732_e2
   Taurine [extracellular space] + H2O [cytosol_2] + MNXM3 [cytosol_2] => MNXM1 [cytosol_2] + MNXM40333 [cytosol_2] + MNXM9 [cytosol_2] + MNXM282 [cytosol_2]
   Genes: HLX44_RS08925 or HLX44_RS08920 or HLX44_RS16490 or (HLX44_RS16490 and HLX44_RS16485) or (HLX44_RS11565 and HLX44_RS11570 and HLX44_RS11575)

2519. MNXR104731_c6
   H+ [extracellular space] + Taurine [extracellular space] => MNXM1 [cytosol_6] + MNXM282 [cytosol_6]
   Genes: HLX48_RS07280

2520. MNXR137081_c6_r
   2 MNXM1 [cytosol_6] + MNXM1747 [cytosol_6] => 2 H+ [extracellular space] + Itaconate-e0 [extracellular space]
   Genes: HLX48_RS07055

2521. MNXR137081_c6
   2 H+ [extracellular space] + Itaconate-e0 [extracellular space] => 2 MNXM1 [cytosol_6] + MNXM1747 [cytosol_6]
   Genes: HLX48_RS07055

2522. MNXR97148_c6_r
   MNXM1 [cytosol_6] + MNXM544 [cytosol_6] => H+ [extracellular space] + D Arabinose [extracellular space]
   Genes: HLX48_RS14025

2523. D-arabinose transport via ABC system (periplasm)
   ATP [c 13] + H2O [c 13] + D Arabinose [extracellular space] => H+ [c 13] + ADP [c 13] + D Arabinose [c 13] + Phosphate [c 13]
   Genes: HLV40_RS05675

2524. D-Arabinose transport via proton symport
   H+ [c 13] + D Arabinose [c 13] => H+ [extracellular space] + D Arabinose [extracellular space]
   Genes: HLV40_RS11630

2525. D-Arabinose transport via proton symport
   H+ [extracellular space] + D Arabinose [extracellular space] => H+ [c 13] + D Arabinose [c 13]
   Genes: HLV40_RS11630

2526. MNXR97148_e1
   H+ [extracellular space] + D Arabinose [extracellular space] => MNXM1 [cytosol_1] + MNXM544 [cytosol_1]
   Genes: HLX43_08745 or HLX43_12125

2527. MNXR97149_e1
   H+ [extracellular space] + MNXM544 [cytosol_1] => D Arabinose [extracellular space] + MNXM1 [cytosol_1]
   Genes: HLX43_13360

2528. MNXR95934_c1
   D Arabinose [extracellular space] + H2O [cytosol_1] + MNXM3 [cytosol_1] => MNXM1 [cytosol_1] + MNXM40333 [cytosol_1] + MNXM9 [cytosol_1] + MNXM544 [cytosol_1]
   Genes: HLX43_10595 or HLX43_14095

2529. MNXR97148_e10
   H+ [extracellular space] + D Arabinose [extracellular space] => MNXM1 [cytosol_10] + MNXM544 [cytosol_10]

2530. MNXR97149_e10
   H+ [extracellular space] + MNXM544 [cytosol_10] => D Arabinose [extracellular space] + MNXM1 [cytosol_10]
   Genes: HLX51_03660

2531. MNXR95934_c10
   D Arabinose [extracellular space] + H2O [cytosol_10] + MNXM3 [cytosol_10] => MNXM1 [cytosol_10] + MNXM40333 [cytosol_10] + MNXM9 [cytosol_10] + MNXM544 [cytosol_10]
   Genes: HLX51_04955 or HLX51_13735

2532. MNXR95934_c7
   D Arabinose [extracellular space] + H2O [cytosol_7] + MNXM3 [cytosol_7] => MNXM1 [cytosol_7] + MNXM9 [cytosol_7] + MNXM40333 [cytosol_7] + MNXM544 [cytosol_7]
   Genes: HLX49_RS07290 or HLX49_RS13785 or HLX49_RS14670

2533. MNXR97148_e2
   H+ [extracellular space] + D Arabinose [extracellular space] => MNXM1 [cytosol_2] + MNXM544 [cytosol_2]

2534. MNXR97149_e2
   H+ [extracellular space] + MNXM544 [cytosol_2] => D Arabinose [extracellular space] + MNXM1 [cytosol_2]
   Genes: HLX44_RS10415

2535. MNXR95934_c2
   D Arabinose [extracellular space] + H2O [cytosol_2] + MNXM3 [cytosol_2] => MNXM1 [cytosol_2] + MNXM40333 [cytosol_2] + MNXM9 [cytosol_2] + MNXM544 [cytosol_2]
   Genes: HLX44_RS04925 or HLX44_RS09940 or HLX44_RS12125 or HLX44_RS14855 or HLX44_RS18630

2536. MNXR95934_c6
   D Arabinose [extracellular space] + MNXM3 [cytosol_6] + H2O [cytosol_6] => MNXM1 [cytosol_6] + MNXM40333 [cytosol_6] + MNXM9 [cytosol_6] + MNXM544 [cytosol_6]
   Genes: HLX48_RS06435 or HLX48_RS10060 or HLX48_RS12375

2537. MNXR137101_c6_r
   MNXM1 [cytosol_6] + MNXM1104590 [cytosol_6] => H+ [extracellular space] + D-Mannitol [extracellular space]
   Genes: HLX48_RS04115

2538. MNXR137768_c2
   D-Mannitol [extracellular space] + H2O [cytosol_2] + MNXM3 [cytosol_2] => MNXM1 [cytosol_2] + MNXM40333 [cytosol_2] + MNXM9 [cytosol_2] + MNXM1104590 [cytosol_2]
   Genes: HLX44_RS06580 or HLX44_RS12125

2539. MNXR145659_e9
   D-Mannitol [extracellular space] + MNXM73 [cytosol_9] => MNXM23 [cytosol_9] + MNXM90126 [cytosol_9]
   Genes: HLX52_02135

2540. MNXR145659_e6
   D-Mannitol [extracellular space] + MNXM73 [cytosol_6] => MNXM23 [cytosol_6] + MNXM90126 [cytosol_6]
   Genes: HLX48_RS07740 or HLX48_RS11695 or (HLX48_RS07740 and HLX48_RS11695)

2541. MNXR137101_c6
   H+ [extracellular space] + D-Mannitol [extracellular space] => MNXM1 [cytosol_6] + MNXM1104590 [cytosol_6]
   Genes: HLX48_RS04115

2542. MNXR137110_c6_r
   MNXM1 [cytosol_6] + MNXM726888 [cytosol_6] => H+ [extracellular space] + Cellobiose [extracellular space]
   Genes: HLX48_RS14025

2543. MNXR96586_e7
   Cellobiose [extracellular space] + MNXM73 [cytosol_7] => MNXM23 [cytosol_7] + MNXM1107797 [cytosol_7]
   Genes: HLX49_RS00995 or HLX49_RS15190 or HLX49_RS16390 or (HLX49_RS06935 and HLX49_RS07090 and HLX49_RS15185) or (HLX49_RS00995 and HLX49_RS00990 and HLX49_RS06935 and HLX49_RS07090) or (HLX49_RS00985 and HLX49_RS06935 and HLX49_RS07090 and HLX49_RS15185 and HLX49_RS15190)

2544. MNXR137110_e7
   H+ [extracellular space] + Cellobiose [extracellular space] => MNXM1 [cytosol_7] + MNXM726888 [cytosol_7]
   Genes: HLX49_RS00260

2545. MNXR96586_e2
   Cellobiose [extracellular space] + MNXM73 [cytosol_2] => MNXM23 [cytosol_2] + MNXM1107797 [cytosol_2]
   Genes: HLX44_RS01710 or HLX44_RS09320 or (HLX44_RS01710 and HLX44_RS09320) or (HLX44_RS02470 and HLX44_RS02475 and HLX44_RS10895) or (HLX44_RS02045 and HLX44_RS02050 and HLX44_RS02055 and HLX44_RS02470 and HLX44_RS02475) or (HLX44_RS02470 and HLX44_RS02475 and HLX44_RS10890 and HLX44_RS10895 and HLX44_RS10900)